Lactobacillus rhamnosus strain 186_LRHA (Tjmoutinho/Lactobacillus): Pyruvate metabolism
Organism: Lacticaseibacillus rhamnosus
10 reactions and 19 genes.
The model file names no subsystems; reactions are grouped by the subsystem or pathway that their identifiers have in BiGG, VMH, KEGG or MetaCyc, so a group may be only a fragment of its pathway.

reaction | equation | compartment | EC | gene rule | PMID
(R)-Lactate:ferricytochrome-c 2-oxidoreductase | 2 Cytochrome c3+ + D-Lactate <=> Pyruvate + 2 H+ + 2 Cytochrome c2+ | cytosol | 1.1.2.4 | 47715__SBML_DOTeSBML_DOT__peg_._2002 or 47715__SBML_DOTeSBML_DOT__peg_._2711 | -
Pyruvate:oxygen 2-oxidoreductase (phosphorylating) | O2 + Phosphate + Pyruvate + H+ => CO2 + H2O2 + Acetylphosphate | cytosol | 1.2.3.3 | 47715__SBML_DOTeSBML_DOT__peg_._3081 or 47715__SBML_DOTeSBML_DOT__peg_._495 | -
(R)-Lactate:NAD+ oxidoreductase | NAD + D-Lactate <=> NADH + Pyruvate + H+ | cytosol | 1.1.1.28 | (47715__SBML_DOTeSBML_DOT__peg_._2002 or 47715__SBML_DOTeSBML_DOT__peg_._2711) or (47715__SBML_DOTeSBML_DOT__peg_._2002 or 47715__SBML_DOTeSBML_DOT__peg_._2711) | -
(S)-Lactate:ferricytochrome-c 2-oxidoreductase | 2 Cytochrome c3+ + L-Lactate <=> Pyruvate + 2 H+ + 2 Cytochrome c2+ | cytosol | 1.1.2.3 | 47715__SBML_DOTeSBML_DOT__peg_._1365 or 47715__SBML_DOTeSBML_DOT__peg_._2408 or 47715__SBML_DOTeSBML_DOT__peg_._257 or 47715__SBML_DOTeSBML_DOT__peg_._671 | -
ATP:pyruvate,phosphate phosphotransferase | ATP + Phosphate + Pyruvate <=> PPi + AMP + Phosphoenolpyruvate + 2 H+ | cytosol | 2.7.9.1 | 47715__SBML_DOTeSBML_DOT__peg_._793 | -
Acetyl-CoA:formate C-acetyltransferase | Acetyl-CoA + Formate <=> CoA + Pyruvate | cytosol | 2.3.1.54 | 47715__SBML_DOTeSBML_DOT__peg_._304 or 47715__SBML_DOTeSBML_DOT__peg_._305 | -
oxaloacetate carboxy-lyase (pyruvate-forming) | Oxaloacetate + H+ => CO2 + Pyruvate | cytosol | 1.1.1.38, 1.1.1.40, 4.1.1.112 | 47715__SBML_DOTeSBML_DOT__peg_._1063 or 47715__SBML_DOTeSBML_DOT__peg_._1054 or 47715__SBML_DOTeSBML_DOT__peg_._1055 or 47715__SBML_DOTeSBML_DOT__peg_._211 | -
(S)-malate:NAD+ oxidoreductase (decarboxylating) | NAD + L-Malate => NADH + CO2 + Pyruvate | cytosol | 1.1.1.38, 1.1.1.39 | 47715__SBML_DOTeSBML_DOT__peg_._559 | -
(S)-Malate:NADP+ oxidoreductase(oxaloacetate-decarboxylating) | NADP + L-Malate => NADPH + CO2 + Pyruvate | cytosol | 1.1.1.40 | 47715__SBML_DOTeSBML_DOT__peg_._2320 | -
(S)-lactate acetaldehyde-lyase (formate-forming) | L-Lactate <=> Formate + Acetaldehyde | cytosol | 4.1.2.36 | 47715__SBML_DOTeSBML_DOT__peg_._172 or 47715__SBML_DOTeSBML_DOT__peg_._694 | -

Genes: 47715__SBML_DOTeSBML_DOT__peg_._3081, 47715__SBML_DOTeSBML_DOT__peg_._495, 47715__SBML_DOTeSBML_DOT__peg_._2002, 47715__SBML_DOTeSBML_DOT__peg_._2711, 47715__SBML_DOTeSBML_DOT__peg_._1063, 47715__SBML_DOTeSBML_DOT__peg_._1054, 47715__SBML_DOTeSBML_DOT__peg_._1055, 47715__SBML_DOTeSBML_DOT__peg_._211, 47715__SBML_DOTeSBML_DOT__peg_._1365, 47715__SBML_DOTeSBML_DOT__peg_._2408, 47715__SBML_DOTeSBML_DOT__peg_._257, 47715__SBML_DOTeSBML_DOT__peg_._671, 47715__SBML_DOTeSBML_DOT__peg_._793, 47715__SBML_DOTeSBML_DOT__peg_._559, 47715__SBML_DOTeSBML_DOT__peg_._2320, 47715__SBML_DOTeSBML_DOT__peg_._172, 47715__SBML_DOTeSBML_DOT__peg_._694, 47715__SBML_DOTeSBML_DOT__peg_._304, 47715__SBML_DOTeSBML_DOT__peg_._305